Pyrimidine metabolism in Homo sapiens
Subsystem of blankName (QuantitativeBiology/ai-hackathon-humangem), a genome-scale metabolic model of Homo sapiens. It holds 76 reactions and 71 genes.

1. ATP:CDP phosphotransferase, EC 2.7.4.6
   ADP + CTP <=> ATP + CDP  (mitochondria)
   Genes: NME3 or NME4 or NME7 or NME6 or NME1 or NME2
   Evidence: PMID 132087

2. ATP:dCDP phosphotransferase, EC 2.7.4.6
   ADP + dCTP <=> ATP + dCDP  (cytosol)
   Genes: NME3 or NME4 or NME7 or NME6 or NME1 or NME2
   Evidence: PMID 11768308, 2546816, 2832402

3. ATP:dCMP phosphotransferase, EC 2.7.4.14
   ADP + dCDP <=> ATP + dCMP  (cytosol)
   Genes: CMPK1
   Evidence: PMID 10462544, 11912132

4. 2'-deoxycytidine 5'-monophosphate phosphohydrolase, EC 3.1.3.5
   dCMP + H2O => deoxycytidine + Pi  (cytosol)
   Genes: ACP3 or NT5C2 or NT5C1A or NT5C3A or NT5C or NT5E or NT5C3B or RBAK or NT5C1B or NT5M
   Evidence: PMID 11690631, 17405878, 6284244, 7999131

5. ATP:deoxycitidine 5'-phosphotransferase, EC 2.7.1.74
   ATP + deoxycytidine => ADP + dCMP + H+  (cytosol)
   Genes: DCK
   Evidence: PMID 12036920, 1657002, 213049, 8399394, 9342341, 9593124

6. deoxycytidine aminohydrolase, EC 3.5.4.14
   deoxycytidine + H2O => deoxyuridine + NH3  (cytosol)
   Genes: AICDA or CDA

7. MAR06623, EC 2.7.1.21
   deoxyuridine + dGTP => dGDP + dUMP + H+  (cytosol)
   Genes: TK1
   Evidence: PMID 11812127

8. 2'-deoxyuridine 5'-monophosphate phosphohydrolase, EC 3.1.3.-
   dUMP + H2O => deoxyuridine + Pi  (cytosol)
   Genes: NT5C or NT5M

9. 5,10-Methylenetetrahydrofolate:dUMP C-methyltransferase, EC 2.1.1.45
   5,10-methylene-THF + dUMP <=> dihydrofolate + dTMP  (cytosol)
   Genes: TYMS
   Evidence: PMID 15375535, 15992031, 34155, 3567221, 8621617

10. thymidylate 5'-phosphohydrolase, EC 3.1.3.5, 3.1.3.35
   dTMP + H2O => Pi + thymidine  (cytosol)
   Genes: ACP3 or NT5C2 or NT5C1A or NT5C3A or NT5C or NT5E or NT5C3B or RBAK or NT5C1B or NT5M
   Evidence: PMID 14235544, 15262124, 15990964

11. thymidine:phosphate deoxy-alpha-D-ribosyltransferase, EC 2.4.2.1, 2.4.2.4
   2-deoxy-D-ribose-1-phosphate + thymine <=> Pi + thymidine  (cytosol)
   Genes: TYMP
   Evidence: PMID 15262124, 15990964

12. ATP:dTMP phosphotransferase, EC 2.7.4.12, 2.7.4.9
   ADP + dTDP <=> ATP + dTMP  (cytosol)
   Genes: DTYMK
   Evidence: PMID 8845311

13. ATP:dUDP phosphotransferase, EC 2.7.4.6
   ATP + dUDP => ADP + dUTP  (mitochondria)
   Genes: NME3 or NME4 or NME7 or NME6 or NME1 or NME2
   Evidence: PMID 132087

14. dUTP nucleotidohydrolase, EC 3.6.1.23, 3.6.1.19
   dUTP + H2O => dUMP + H+ + PPi  (mitochondria)
   Genes: ITPA or DUT
   Evidence: PMID 8631816

15. 2'-deoxyuridine 5'-triphosphate:oxydized-thioredoxin 2'-oxidoreductase, EC 1.17.4.1
   dUTP + H2O + oxidized thioredoxin <=> thioredoxin + UTP  (mitochondria)
   Genes: (RRM2B and TXN2 and RRM1 and RRM2) or (RRM2B and TXN and RRM1 and RRM2)
   Evidence: PMID 6997299, 8483833

16. MAR06615, EC 2.7.4.6
   dADP + dTTP <=> dATP + dTDP  (mitochondria)
   Genes: NME3 or NME4 or NME7 or NME6 or NME1 or NME2
   Evidence: PMID 3026468

17. MAR06612, EC 2.7.4.9
   dADP + dTDP <=> dATP + dTMP  (mitochondria)
   Genes: DTYMK
   Evidence: PMID 8024690

18. thymidylate 5'-phosphohydrolase, EC 3.1.3.5, 3.1.3.35
   dTMP + H2O => Pi + thymidine  (mitochondria)
   Genes: ACP3 or NT5C2 or NT5C1A or NT5C3A or NT5C or NT5E or NT5C3B or RBAK or NT5C1B or NT5M
   Evidence: PMID 14235544, 15262124, 15990964

19. DTMP Kinase in Mitochondria
   ATP + dTMP => ADP + dTDP  (mitochondria)
   Genes: DTYMK
   Evidence: PMID 17403938

20. MAR06616, EC 2.7.4.6
   dADP + dTTP <=> dATP + dTDP  (nucleus)
   Genes: NME3 or NME4 or NME7 or NME6 or NME1 or NME2
   Evidence: PMID 3026468

21. MAR06613, EC 2.7.4.9
   dADP + dTDP <=> dATP + dTMP  (nucleus)
   Genes: DTYMK
   Evidence: PMID 8024690

22. (R)-3-Amino-2-methylpropanoate:pyruvate aminotransferase, EC 2.6.1.40
   2-methyl-3-oxopropanoate + alanine <=> D-3-amino-isobutanoate + pyruvate  (mitochondria)
   Genes: AGXT2
   Evidence: PMID 5773299

23. NADPH:oxidized-thioredoxin oxidoreductase, EC 1.8.1.9
   H+ + NADPH + oxidized thioredoxin => NADP+ + thioredoxin  (cytosol)
   Genes: TXNRD3 or TXNRD1
   Evidence: PMID 10462449, 11060283, 15110392

24. ATP:UMP phosphotransferase, EC 2.7.4.14, 2.7.4.4
   ADP + UDP <=> ATP + UMP  (cytosol)
   Genes: CMPK1
   Evidence: PMID 10462544, 11912132, 132087, 7581800, 8867780

25. uridine 5'-monophosphate phosphohydrolase, EC 3.1.3.5
   H2O + UMP => Pi + uridine  (cytosol)
   Genes: NT5C2 or NT5C1A or NT5C3A or NT5C or NT5E or NT5C3B or NT5C1B or NT5M

26. MAR03969, EC 2.7.1.48
   ITP + uridine => H+ + IDP + UMP  (cytosol)
   Genes: UCK1 or UCK2

27. uridine:phosphate alpha-D-ribosyltransferase, EC 2.4.2.3
   Pi + uridine <=> ribose-1-phosphate + uracil  (cytosol)
   Genes: UPP2 or UPP1
   Evidence: PMID 8339277

28. UMP:diphosphate phospho-alpha-D-ribosyltransferase, EC 2.4.2.9
   PRPP + uracil => PPi + UMP  (cytosol)
   Genes: UPRT

29. 5,6-Dihydrouracil:NADP+ oxidoreductase, EC 1.3.1.2
   5,6-Dihydrouracil + NADP+ <=> H+ + NADPH + uracil  (cytosol)
   Genes: DPYD
   Evidence: PMID 15450176, 8429016

30. uracil hydro-lyase (adding D-ribose 5-phosphate, EC 4.2.1.70
   H2O + pseudouridine-5-phosphate <=> ribose-5-phosphate + uracil  (cytosol)
   Genes: RPUSD4

31. ATP:uridine 5'-phosphotransferase, EC 2.7.1.48
   ATP + uridine => ADP + H+ + UMP  (cytosol)
   Genes: UCK1 or UCK2 or UCKL1
   Evidence: PMID 11306702, 9923963

32. MAR05352, EC 2.7.1.48
   dUTP + uridine => dUDP + H+ + UMP  (cytosol)
   Genes: UCK1 or UCK2 or UCKL1
   Evidence: PMID 11306702, 11494055, 64250, 9923963

33. ATP:dUDP phosphotransferase, EC 2.7.4.6
   ADP + dUTP <=> ATP + dUDP  (cytosol)
   Genes: NME3 or NME4 or NME7 or NME6 or NME1 or NME2
   Evidence: PMID 132087

34. HCO3-:L-glutamine amido-ligase (ADP-forming, carbamate-phosphorylating), EC 6.3.5.5
   2 ATP + glutamine + H2O + HCO3- => 2 ADP + carbamoyl-phosphate + glutamate + 2 H+ + Pi  (cytosol)
   Genes: CAD
   Evidence: PMID 2472341, 29209, 8089153

35. carbamoyl-phosphate:L-aspartate carbamoyltransferase, EC 2.1.3.2
   H+ + N-carbamoyl-L-aspartate + Pi <=> aspartate + carbamoyl-phosphate  (cytosol)
   Genes: CAD
   Evidence: PMID 13319326, 29209

36. UDP phosphohydrolase, EC 3.6.1.5, 3.6.1.6
   H2O + UDP => H+ + Pi + UMP  (endoplasmic reticulum)
   Genes: ENTPD2 or ENTPD1 or ENTPD3 or CANT1 or ENTPD5 or ENTPD8 or ENTPD4 or ENTPD6
   Evidence: PMID 10858452

37. UDP phosphohydrolase, EC 3.6.1.5, 3.6.1.6
   H2O + UDP => H+ + Pi + UMP  (extracellular)
   Genes: ENTPD2 or ENTPD1 or ENTPD3 or CANT1 or ENTPD5 or ENTPD8 or ENTPD4 or ENTPD6
   Evidence: PMID 10858452

38. UDP-glucose glucophosphohydrolase, EC 3.6.1.8, 3.6.1.9, 3.6.1.45
   H2O + UDP-glucose => glucose-1-phosphate + 2 H+ + UMP  (cytosol)
   Genes: ENPP3 or NUDT14 or ENPP1
   Evidence: PMID 11579996, 11946484, 12429023, 12846830, 1315502, 2822037, 2848456, 3001038, 4403504, 7532398, 7860751, 8001561

39. cytidine-5'-monophosphate phosphohydrolase, EC 3.1.3.5
   CMP + H2O => cytidine + Pi  (cytosol)
   Genes: ACP3 or NT5C2 or NT5C1A or NT5C3A or NT5C or NT5E or NT5C3B or RBAK or NT5C1B or NT5M
   Evidence: PMID 7479738

40. GTP:cytidine 5'-phosphotransferase, EC 2.7.1.-
   cytidine + GTP => CMP + GDP + H+  (cytosol)
   Genes: FAM20B or FN3KRP or NOL9 or FN3K or FGGY

41. Cytidine aminohydrolase, EC 3.5.4.5
   cytidine + H2O => NH3 + uridine  (cytosol)
   Genes: AICDA or CDA or APOBEC4
   Evidence: PMID 17066440, 17560270, 17640070, 17672864, 18306229

42. MAR04676, EC 2.7.1.48
   cytidine + dUTP => CMP + dUDP + H+  (cytosol)
   Genes: UCK1 or UCK2 or UCKL1
   Evidence: PMID 11306702, 9923963

43. cytidine-5'-monophosphate phosphohydrolase, EC 3.1.3.5
   CMP + H2O => cytidine + Pi  (extracellular)
   Genes: ACP3 or NT5C2 or NT5C1A or NT5C3A or NT5C or NT5E or NT5C3B or RBAK or NT5C1B or NT5M
   Evidence: PMID 7479738

44. CTP phosphohydrolase, EC 3.6.1.5
   CTP + H2O => CDP + H+ + Pi  (extracellular)
   Genes: ENTPD1 or ENTPD3 or ENTPD8
   Evidence: PMID 15652174, 16752921, 17095758

45. CDP phosphohydrolase, EC 3.6.1.5
   CDP + H2O => CMP + H+ + Pi  (extracellular)
   Genes: ENTPD1 or ENTPD3 or ENTPD8
   Evidence: PMID 15652174, 16752921, 17095758

46. UTP:pyruvate 2-O-phosphotransferase, EC 2.7.1.40
   H+ + PEP + UDP => pyruvate + UTP  (cytosol)
   Genes: PKM or PKLR
   Evidence: PMID 1009117, 7154942

47. MAR06627, EC 2.7.1.40
   dTDP + H+ + PEP <=> dTTP + pyruvate  (cytosol)
   Genes: PKM or PKLR
   Evidence: PMID 8967971, 10585400

48. MAR06614, EC 2.7.4.6
   dADP + dTTP <=> dATP + dTDP  (cytosol)
   Genes: NME3 or NME4 or NME7 or NME6 or NME1 or NME2
   Evidence: PMID 3026468

49. ATP:dTDP phosphotransferase, EC 2.7.4.6
   ADP + dTTP <=> ATP + dTDP  (cytosol)
   Genes: NME3 or NME4 or NME7 or NME6 or NME1 or NME2
   Evidence: PMID 132087

50. ATP:UDP phosphotransferase, EC 2.7.4.6
   ADP + UTP <=> ATP + UDP  (cytosol)
   Genes: NME3 or NME4 or NME7 or NME6 or NME1 or NME2
   Evidence: PMID 132087

51. UTP:ammonia ligase (ADP-forming), EC 6.3.4.2
   ATP + NH3 + UTP => ADP + CTP + H+ + Pi  (cytosol)
   Genes: CTPS2 or CTPS1
   Evidence: PMID 10064135, 7695960, 8365402, 932036

52. ATP:CDP phosphotransferase, EC 2.7.4.6
   ADP + CTP <=> ATP + CDP  (cytosol)
   Genes: NME3 or NME4 or NME7 or NME6 or NME1 or NME2
   Evidence: PMID 132087

53. UTP:L-glutamine amido-ligase (ADP-forming), EC 6.3.4.2
   ATP + glutamine + H2O + UTP => ADP + CTP + glutamate + 2 H+ + Pi  (cytosol)
   Genes: CTPS2 or CTPS1
   Evidence: PMID 16820675, 932036

54. uridine triphosphate pyrophosphohydrolase, EC 3.6.1.19
   H2O + UTP => H+ + PPi + UMP  (extracellular)
   Genes: ITPA
   Evidence: PMID 15652174, 16752921, 17095758

55. 5,6-Dihydrouracil amidohydrolase, EC 3.5.2.2
   5,6-Dihydrouracil + H2O => 3-ureidopropionate + H+  (cytosol)
   Genes: DPYSL2 or DPYS
   Evidence: PMID 2827580

56. 5,6-dihydrothymine:NAD+ oxidoreductase, EC 1.3.1.2
   H+ + NADH + thymine => dihydrothymine + NAD+  (cytosol)
   Genes: DPYD
   Evidence: PMID 1260500, 8615641

57. (R)-5,6-dihydrothymine amidohydrolase, EC 3.5.2.2
   dihydrothymine + H2O => 3-ureidoisobutyrate + H+  (cytosol)
   Genes: DPYS
   Evidence: PMID 17065093

58. (R)-3-ureidoisobutyrate amidohydrolase, EC 3.5.1.6
   3-ureidoisobutyrate + H+ + H2O => CO2 + D-3-amino-isobutanoate + NH3  (cytosol)
   Genes: UPB1
   Evidence: PMID 10542323, 3678231, 11508704, 5773299

59. 5,6-dihydrothymine:NAD+ oxidoreductase, EC 1.3.1.2
   H+ + NADH + thymine => dihydrothymine + NAD+  (mitochondria)
   Genes: DPYD
   Evidence: PMID 1260500, 8615641

60. 5,6-Dihydrothymine:NADP+ oxidoreductase, EC 1.3.1.2
   H+ + NADPH + thymine => dihydrothymine + NADP+  (cytosol)
   Genes: DPYD
   Evidence: PMID 15450176

61. (S)-dihydroorotate amidohydrolase, EC 3.5.2.3
   (S)-dihydroorotate + H2O <=> H+ + N-carbamoyl-L-aspartate  (cytosol)
   Genes: CAD
   Evidence: PMID 2903106, 4831620

62. (S)-dihydroorotate:NAD+ oxidoreductase, EC 1.3.5.2, 1.3.1.14
   (S)-dihydroorotate + FMN <=> orotate + FMNH2  (cytosol)
   Genes: DHODH
   Evidence: PMID 184741, 199900, 216313, 2540819, 3733756, 6186531, 7196415, 8925840, 9179295

63. Orotidine-5'-phosphate:diphosphate phospho-alpha-D-ribosyl-transferase, EC 2.4.2.10
   orotate + PRPP => orotidine-5-phosphate + PPi  (cytosol)
   Genes: UMPS
   Evidence: PMID 6338005

64. orotidine-5'-phosphate carboxy-lyase (UMP-forming), EC 4.1.1.23
   H+ + orotidine-5-phosphate => CO2 + UMP  (cytosol)
   Genes: UMPS
   Evidence: PMID 856170, 8631878, 9042911

65. dCTP aminohydrolase, EC 3.5.4.13
   dCTP + H2O => dUTP + NH3  (cytosol)

66. DUTP Diphosphatase
   dUTP + H2O => dUMP + H+ + PPi  (cytosol)

67. 2'-deoxyadenosine 5'-diphosphate:oxidized-thioredoxin 2'-oxidoreductase, EC 1.17.4.1
   dADP + H2O + mitooxidized thioredoxin => ADP + mitothioredoxin  (mitochondria)
   Genes: (RRM2B and TXN2 and RRM1 and RRM2) or (RRM2B and TXN and RRM1 and RRM2)
   Evidence: PMID 5553404, 5671058

68. NADPH:oxidized-thioredoxin oxidoreductase, EC 1.8.1.9
   H+ + mitooxidized thioredoxin + NADPH => mitothioredoxin + NADP+  (mitochondria)
   Genes: TXNRD2 or TXNRD3 or TXNRD1
   Evidence: PMID 5553404, 5671058

69. 2'-deoxyuridine 5'-triphosphate:oxydized-thioredoxin 2'-oxidoreductase, EC 1.17.4.1
   thioredoxin + UTP => dUTP + H2O + oxidized thioredoxin  (nucleus)
   Genes: (RRM2B and TXN2 and RRM1 and RRM2) or (RRM2B and TXN and RRM1 and RRM2)
   Evidence: PMID 6997299, 8483833

70. MAR06624, EC 2.7.1.21
   deoxyuridine + dGTP => dGDP + dUMP + H+  (mitochondria)
   Genes: TK2
   Evidence: PMID 11812127

71. 2'-deoxyguanosine 5'-diphosphate:oxidized-thioredoxin 2'-oxidoreductase, EC 1.17.4.1
   dGDP + H2O + mitooxidized thioredoxin => GDP + mitothioredoxin  (mitochondria)
   Genes: (RRM2B and TXN2 and RRM1 and RRM2) or (RRM2B and TXN and RRM1 and RRM2)
   Evidence: PMID 5553404, 5671058

72. MAR08072
   2-deoxy-D-ribose-1-phosphate + H2O => deoxyribose + Pi  (cytosol)

73. Cytosine aminohydrolase
   cytosine + H2O => NH3 + uracil  (cytosol)

74. 2-Deoxyguanosine 5-Triphosphate Pyrophosphohydrolase, EC 3.6.1.19
   H2O + dGTP => H+ + PPi + dGMP  (extracellular)
   Genes: ITPA
   Evidence: PMID 15652174, 16752921, 17095758

75. DTTP Nucleotidohydrolase, EC 3.6.1.39
   H2O + dTTP <=> H+ + Pi + dTDP  (extracellular)
   Genes: ENTPD1 or ENTPD3 or ENTPD8
   Evidence: PMID 1320895, 6097526, 6297538

76. DTDP Diphosphohydrolase, EC 3.6.1.5
   H2O + dTDP <=> H+ + Pi + dTMP  (extracellular)
   Genes: ENTPD1 or ENTPD3 or ENTPD8
   Evidence: PMID 15652174, 16752921, 17095758